Histidine metabolism in Escherichia coli KTE44
Subsystem of AGORA2 Escherichia coli KTE44, a genome-scale metabolic model of Escherichia coli KTE44, version 2.01. It holds 16 reactions and 16 genes.

1. ATP phosphoribosyltransferase (ATPPRT), EC 2.4.2.17
   ATP + 5-Phospho-alpha-D-ribose 1-diphosphate -> Diphosphate + 1-(5-Phosphoribosyl)-ATP  (cytosol)
   Genes: 1169361.3.2966_1.peg

2. phosphoribosyl-ATP pyrophosphatase (PRATPP), EC 3.6.1.31
   H2O + 1-(5-Phosphoribosyl)-ATP -> H+ + Diphosphate + 1-(5-Phosphoribosyl)-AMP  (cytosol)
   Genes: 1169361.3.2973_5_4.peg

3. phosphoribosyl-AMP cyclohydrolase (PRAMPC), EC 3.5.4.19
   H2O + 1-(5-Phosphoribosyl)-AMP -> 1-(5-Phosphoribosyl)-5-[(5-phosphoribosylamino)methylideneamino]imidazole-4-carboxamide  (cytosol)
   Genes: 1169361.3.2973_5_4.peg

4. 1-(5-phosphoribosyl)-5-[(5-phosphoribosylamino)methylideneamino)imidazole-4-carboxamide isomerase (PRMICI), EC 5.3.1.16
   1-(5-Phosphoribosyl)-5-[(5-phosphoribosylamino)methylideneamino]imidazole-4-carboxamide <-> 5-[(5-phospho-1-deoxyribulos-1-ylamino)methylideneamino]-1-(5-phosphoribosyl)imidazole-4-carboxamide  (cytosol)
   Genes: 1169361.3.2971_6.peg

5. Imidazole-glycerol-3-phosphate synthase (IG3PS), EC 2.4.2.-
   L-glutamine + 5-[(5-phospho-1-deoxyribulos-1-ylamino)methylideneamino]-1-(5-phosphoribosyl)imidazole-4-carboxamide -> 5-Amino-1-(5-Phospho-D-ribosyl)imidazole-4-carboxamide + D-erythro-1-(Imidazol-4-yl)glycerol 3-phosphate + L-glutamate + H+  (cytosol)
   Genes: 1169361.3.2970_7.peg

6. imidazoleglycerol-phosphate dehydratase (IGPDH), EC 4.2.1.19
   D-erythro-1-(Imidazol-4-yl)glycerol 3-phosphate -> H2O + 3-(Imidazol-4-yl)-2-oxopropyl phosphate  (cytosol)
   Genes: 1169361.3.2969_11_8.peg

7. Histidinol-phosphate aminotransferase (EC 2.6.1.9) (HSTPTr)
   2-Oxoglutarate + L-Histidinol phosphate <-> L-glutamate + 3-(Imidazol-4-yl)-2-oxopropyl phosphate  (cytosol)
   Genes: 1169361.3.2968_9.peg

8. formimidoylglutamase (FGLU), EC 3.5.3.8
   N-Formimidoyl-L-glutamate + H2O + H+ -> Formamide + L-glutamate  (cytosol)
   Genes: WGI_RS20860

9. histidinol-phosphatase (HISTP), EC 3.1.3.15
   H2O + L-Histidinol phosphate -> L-Histidinol + phosphate  (cytosol)
   Genes: 1169361.3.2969_11_8.peg

10. histidinol dehydrogenase (HISTD), EC 1.1.1.23
   H2O + L-Histidinol + 2 NAD+ -> 3 H+ + L-histidine + 2 NADH  (cytosol)
   Genes: 1169361.3.2967_15.peg

11. Histidine Decarboxylase (HISDC), EC 4.1.1.22, 4.1.1.28
   H+ + L-histidine -> CO2 + Histamine  (cytosol)
   Genes: WP_001005586.1 or WGI_RS00070

12. L-histidinol:NAD+ oxidoreductase (HISTDOX)
   L-Histidinol + NAD+ <-> H+ + L-Histidinal + NADH  (cytosol)
   Genes: (WP_001530514.1 or WGI_RS10265) or (WGI_RS10265 or WP_001530514.1)

13. L-histidinal:NAD+ oxidoreductase (HISTLOX)
   H2O + L-Histidinal + NAD+ -> 2 H+ + L-histidine + NADH  (cytosol)
   Genes: (WGI_RS10265 or WP_001530514.1) or (WGI_RS10265 or WP_001530514.1)

14. Imidazole Acetaldeyde Dehydrogenase (IMACTD), EC 1.2.1.3
   H2O + imidazole-4-acetaldehyde + NAD+ -> 2 H+ + imidazol-4-ylacetate + NADH  (cytosol)
   Genes: WP_000153502.1 or WP_001531029.1

15. iad[c] amidohydrolase (INHINDH), EC 3.5.1.4
   H2O + Indole-3-acetamide -> indole-3-acetate + Ammonium  (cytosol)
   Genes: WGI_RS20595

16. N-Formyl-L-aspartate amidohydrolase (NFASPAH)
   H2O + N-Formyl-L-aspartate <-> L-aspartate + Formate  (cytosol)
   Genes: WGI_RS12155

Genes: 1169361.3.2966_1.peg, WGI_RS20860, WP_001005586.1, WGI_RS00070, 1169361.3.2967_15.peg, WP_001530514.1, WGI_RS10265, 1169361.3.2969_11_8.peg, 1169361.3.2968_9.peg, 1169361.3.2970_7.peg, WP_000153502.1, WP_001531029.1, WGI_RS20595, WGI_RS12155, 1169361.3.2973_5_4.peg, 1169361.3.2971_6.peg